A KEGG organism pathway
Organism: Burkholderia sp. JP2-270 (Prokaryotes > Bacteria > Betaproteobacteria > Burkholderia) (part 2 of 3)
The steps and any description are KEGG's general ones. This genome's genes are matched to them by orthology.

[Reaction sequence 18]
Step 6: 1-alpha-D-[(1->4)-alpha-D-Glucosyl](n-1)-alpha-D-glucopyranoside <=> alpha,alpha-Trehalose. 1-alpha-D-[(1->4)-alpha-D-Glucosyl](n-1)-alpha-D-glucopyranoside + H2O <=> alpha,alpha-Trehalose + Maltodextrin (R11256, EC 3.2.1.141). Catalysed by maltooligosyltrehalose trehalohydrolase: treZ (DM992_37815).

[Reaction sequence 19 (genes listed for only part of it)]
Step 1: Ammonia <=> L-Glutamine. ATP + L-Glutamate + Ammonia <=> ADP + Orthophosphate + L-Glutamine (R00253, EC 6.3.1.2). Catalysed by glutamine synthetase: DM992_04890, DM992_09370, glnA (DM992_09485), glnT (DM992_17855), DM992_22005.
Step 2: L-Glutamine <=> Carbamoyl phosphate. 2 ATP + L-Glutamine + HCO3- + H2O <=> 2 ADP + Orthophosphate + L-Glutamate + Carbamoyl phosphate (R00575, EC 6.3.5.5). Catalysed by carbamoyl-phosphate synthase large subunit: carB (DM992_15130); carbamoyl-phosphate synthase small subunit: DM992_15140.
Step 3: Carbamoyl phosphate <=> L-Citrulline. Carbamoyl phosphate + L-Ornithine <=> Orthophosphate + L-Citrulline (R01398, EC 2.1.3.3). Catalysed by ornithine carbamoyltransferase: argF (DM992_07190), DM992_12270.
Step 4: L-Citrulline <=> N-(L-Arginino)succinate. ATP + L-Citrulline + L-Aspartate <=> AMP + Diphosphate + N-(L-Arginino)succinate (R01954, EC 6.3.4.5). Catalysed by argininosuccinate synthase: DM992_29215.
Step 5: N-(L-Arginino)succinate <=> L-Arginine. N-(L-Arginino)succinate <=> Fumarate + L-Arginine (R01086, EC 4.3.2.1). Catalysed by argininosuccinate lyase: argH (DM992_07975), argH (DM992_36460).
Step 6: L-Arginine <=> CO2 + Ammonia. Reaction R13308. No gene is listed for this step.

[Reaction sequence 20 (genes listed for only part of it)]
Step 1: L-Tryptophan <=> 7-Chloro-L-tryptophan. L-Tryptophan + FADH2 + Cl- + Oxygen + H+ <=> 7-Chloro-L-tryptophan + FAD + 2 H2O (R09570, EC 1.14.19.9). Catalysed by tryptophan 7-halogenase: DM992_38835.
Step 2: 7-Chloro-L-tryptophan <=> Monodechloroaminopyrrolnitrin. Reaction R11105. No gene is listed for this step.
Step 3: Monodechloroaminopyrrolnitrin <=> Aminopyrrolnitrin. Monodechloroaminopyrrolnitrin + FADH2 + Cl- + Oxygen + H+ <=> Aminopyrrolnitrin + FAD + 2 H2O (R11106, EC 1.14.19.-). Catalysed by tetracycline 7-halogenase / FADH2 O2-dependent halogenase: DM992_38825.
Step 4: Aminopyrrolnitrin <=> Pyrrolnitrin. Aminopyrrolnitrin + 2 NADPH + 2 Oxygen + 2 H+ <=> Pyrrolnitrin + 2 NADP+ + 2 H2O (R11107, EC 1.14.13.-). Catalysed by aminopyrrolnitrin oxygenase: DM992_38820.

[Reaction sequence 21 (genes listed for only part of it)]
Step 1: Dimethylallyl diphosphate + Isopentenyl diphosphate <=> Geranyl diphosphate. Dimethylallyl diphosphate + Isopentenyl diphosphate <=> Diphosphate + Geranyl diphosphate (R01658, EC 2.5.1.1). Catalysed by farnesyl diphosphate synthase: DM992_30190.
Step 2: Geranyl diphosphate + Isopentenyl diphosphate <=> trans,trans-Farnesyl diphosphate. Geranyl diphosphate + Isopentenyl diphosphate <=> Diphosphate + trans,trans-Farnesyl diphosphate (R02003, EC 2.5.1.10). Catalysed by farnesyl diphosphate synthase: DM992_30190.
Step 3: trans,trans-Farnesyl diphosphate + Isopentenyl diphosphate <=> Geranylgeranyl diphosphate. Reaction R02061. No gene is listed for this step.

[Reaction sequence 22 (genes listed for only part of it)]
Step 1: L-Lysine <=> N6-Hydroxy-L-lysine. L-Lysine + Oxygen + NADPH + H+ <=> N6-Hydroxy-L-lysine + NADP+ + H2O (R00448, EC 1.14.13.59). Catalysed by lysine N6-hydroxylase: DM992_33275.
Step 2: N6-Hydroxy-L-lysine <=> N6-Acetyl-N6-hydroxy-L-lysine. Acetyl-CoA + N6-Hydroxy-L-lysine <=> CoA + N6-Acetyl-N6-hydroxy-L-lysine (R03168, EC 2.3.1.102). Catalysed by acetyl CoA:N6-hydroxylysine acetyl transferase: DM992_12955, DM992_12975.
Step 3: N6-Acetyl-N6-hydroxy-L-lysine + Citrate <=> N2-Citryl-N6-acetyl-N6-hydroxy-L-lysine. Reaction R10090. No gene is listed for this step.
Step 4: N2-Citryl-N6-acetyl-N6-hydroxy-L-lysine <=> Aerobactin. Reaction R10091. No gene is listed for this step.

[Further reactions]
- trans,trans-Farnesyl diphosphate <=> Presqualene diphosphate. 2 trans,trans-Farnesyl diphosphate <=> Diphosphate + Presqualene diphosphate (R00702, EC 2.5.1.21). Catalysed by farnesyl-diphosphate farnesyltransferase: DM992_18960.
- Presqualene diphosphate <=> Squalene. Presqualene diphosphate + NADPH + H+ <=> Diphosphate + Squalene + NADP+ (R02872, EC 2.5.1.21). Catalysed by farnesyl-diphosphate farnesyltransferase: DM992_18960.
- 3-Oxo-OPC8-CoA <=> OPC6-CoA. OPC6-CoA + Acetyl-CoA <=> CoA + 3-Oxo-OPC8-CoA (R07891, EC 2.3.1.16). Catalysed by acetyl-CoA acyltransferase: DM992_06355.
- 3-Oxo-OPC6-CoA <=> OPC4-CoA. OPC4-CoA + Acetyl-CoA <=> CoA + 3-Oxo-OPC6-CoA (R07895, EC 2.3.1.16). Catalysed by acetyl-CoA acyltransferase: DM992_06355.
- 3-Oxo-OPC4-CoA <=> (+)-7-Isojasmonic acid CoA. (+)-7-Isojasmonic acid CoA + Acetyl-CoA <=> CoA + 3-Oxo-OPC4-CoA (R07899, EC 2.3.1.16). Catalysed by acetyl-CoA acyltransferase: DM992_06355.
- Acetyl-CoA <=> Acetoacetyl-CoA. 2 Acetyl-CoA <=> CoA + Acetoacetyl-CoA (R00238, EC 2.3.1.16, 2.3.1.9). Catalysed by acetyl-CoA C-acetyltransferase: DM992_06085, DM992_11010, DM992_11065, DM992_11695, DM992_11725, DM992_13990, DM992_32545, DM992_32575, DM992_35340, DM992_36795; acetyl-CoA acyltransferase: DM992_06355.
- (S)-3-Hydroxy-3-methylglutaryl-CoA <=> (R)-Mevalonate. (R)-Mevalonate + CoA + 2 NAD+ <=> (S)-3-Hydroxy-3-methylglutaryl-CoA + 2 NADH + 2 H+ (R02081, EC 1.1.1.88). Catalysed by hydroxymethylglutaryl-CoA reductase: DM992_28220.
- trans-Anhydromevalonate 5-phosphate <=> Isopentenyl phosphate. trans-Anhydromevalonate 5-phosphate <=> Isopentenyl phosphate + CO2 (R12895, EC 4.1.1.126). Catalysed by flavin prenyltransferase: DM992_01525.
- Chorismate <=> Isochorismate (R01717, EC 5.4.4.2). Catalysed by isochorismate synthase: DM992_11880.
- 2-Phosphoglycolate <=> Glycolate. 2-Phosphoglycolate + H2O <=> Glycolate + Orthophosphate (R01334, EC 3.1.3.18). Catalysed by phosphoglycolate phosphatase: DM992_01390, DM992_16030, DM992_20995, DM992_21895.
- Glycolate + Oxygen <=> Glyoxylate + Hydrogen peroxide (R00475, EC 1.1.3.15). Catalysed by glycolate dehydrogenase FAD-linked subunit: DM992_00335, DM992_25855, DM992_38455; glycolate dehydrogenase FAD-binding subunit: DM992_00340, DM992_25860, DM992_38460; glycolate dehydrogenase iron-sulfur subunit: DM992_00345, DM992_25865, DM992_38465.
- Hydrogen peroxide <=> Oxygen. 2 Hydrogen peroxide <=> Oxygen + 2 H2O (R00009, EC 1.11.1.6). Catalysed by catalase: DM992_03885, DM992_30330.
- Glyoxylate + L-Glutamate <=> 2-Oxoglutarate + Glycine. Glycine + 2-Oxoglutarate <=> Glyoxylate + L-Glutamate (R00372, EC 2.6.1.-). Catalysed by 2-aminoadipate transaminase: DM992_08290, DM992_28185.
- Glycine <=> L-Serine. 5,10-Methylenetetrahydrofolate + Glycine + H2O <=> Tetrahydrofolate + L-Serine (R00945, EC 2.1.2.1). Catalysed by glycine hydroxymethyltransferase: glyA (DM992_17595), glyA (DM992_23135), glyA (DM992_27790), glyA (DM992_35355).
- Hydroxypyruvate <=> D-Glycerate. D-Glycerate + NAD+ <=> Hydroxypyruvate + NADH + H+ (R01388, EC 1.1.1.29, 1.1.1.81). Catalysed by glycerate dehydrogenase: DM992_12625; glyoxylate/hydroxypyruvate/2-ketogluconate reductase: DM992_12090, DM992_16080; glyoxylate/hydroxypyruvate reductase: DM992_05055, DM992_34180.
- Hydroxypyruvate <=> D-Glycerate. D-Glycerate + NADP+ <=> Hydroxypyruvate + NADPH + H+ (R01392, EC 1.1.1.79, 1.1.1.81). Catalysed by glyoxylate/hydroxypyruvate/2-ketogluconate reductase: DM992_12090, DM992_16080; glyoxylate/hydroxypyruvate reductase: DM992_05055, DM992_34180.
- Glycine <=> Ammonia. Glycine + Tetrahydrofolate + NAD+ <=> 5,10-Methylenetetrahydrofolate + Ammonia + CO2 + NADH + H+ (R01221, EC 1.4.1.27). Catalysed by glycine cleavage system P protein (glycine dehydrogenase): gcvP (DM992_03190), gcvP (DM992_35360); dihydrolipoyl dehydrogenase: lpdA (DM992_09560), lpdA (DM992_13650), lpdA (DM992_15360); glycine cleavage system T protein (aminomethyltransferase): gcvT (DM992_03180), DM992_35350; glycine cleavage system H protein: gcvH (DM992_03185), gcvH (DM992_35365).
- Demethylmenaquinol <=> Menaquinol. Demethylmenaquinol + S-Adenosyl-L-methionine <=> Menaquinol + S-Adenosyl-L-homocysteine (R09736, EC 2.1.1.163). Catalysed by demethylmenaquinone methyltransferase / 2-methoxy-6-polyprenyl-1,4-benzoquinol methylase: DM992_06290.
- D-Fructose 6-phosphate <=> D-Mannose 6-phosphate. D-Mannose 6-phosphate <=> D-Fructose 6-phosphate (R00772, EC 5.3.1.8). Catalysed by mannose-1-phosphate guanylyltransferase / mannose-6-phosphate isomerase: DM992_17235, DM992_19250, DM992_29895, DM992_37975.
- D-Mannose 6-phosphate <=> D-Mannose 1-phosphate (R01818, EC 5.4.2.8). Catalysed by phosphomannomutase / phosphoglucomutase: DM992_17145.
- D-Mannose 1-phosphate <=> GDP-mannose. GTP + D-Mannose 1-phosphate <=> Diphosphate + GDP-mannose (R00885, EC 2.7.7.13). Catalysed by mannose-1-phosphate guanylyltransferase / mannose-6-phosphate isomerase: DM992_17235, DM992_19250, DM992_29895, DM992_37975.
- L-Galactose <=> L-Galactono-1,4-lactone. L-Galactose + NAD+ <=> L-Galactono-1,4-lactone + NADH + H+ (R07675, EC 1.1.1.122). Catalysed by D-threo-aldose 1-dehydrogenase: DM992_24605, DM992_34245.
- Tetracycline <=> Chlortetracycline. Tetracycline + FADH2 + Cl- + Oxygen + H+ <=> Chlortetracycline + FAD + 2 H2O (R11478, EC 1.14.19.49). Catalysed by tetracycline 7-halogenase / FADH2 O2-dependent halogenase: DM992_38825.
- Uroporphyrinogen III <=> Precorrin 2. 2 S-Adenosyl-L-methionine + Uroporphyrinogen III <=> 2 S-Adenosyl-L-homocysteine + Precorrin 2 (R03194, EC 2.1.1.107). Catalysed by uroporphyrin-III C-methyltransferase: cobA (DM992_07755), cobA (DM992_12900), cobA (DM992_32215); uroporphyrinogen III methyltransferase / synthase: DM992_08005.
- Anthraniloyl-CoA <=> 2-Methylquinolin-4-ol. Anthraniloyl-CoA + 2 Malonyl-CoA <=> 2-Methylquinolin-4-ol + 3 CO2 + 3 CoA (R12049, EC 2.3.1.-). Catalysed by acyl carrier protein: DM992_06150, DM992_15975, DM992_39220.
- Indoleglycerol phosphate <=> Indole. Indoleglycerol phosphate <=> Indole + D-Glyceraldehyde 3-phosphate (R02340, EC 4.2.1.20). Catalysed by tryptophan synthase alpha chain: DM992_30685; tryptophan synthase beta chain: trpB.
- L-Methionine <=> S-Adenosyl-L-methionine. Orthophosphate + Diphosphate + S-Adenosyl-L-methionine <=> ATP + L-Methionine + H2O (R00177, EC 2.5.1.6). Catalysed by S-adenosylmethionine synthetase: DM992_04410.
- L-4-Hydroxyphenylglycine + L-Arginine + L-Serine <=> Nocardicin G. 5 ATP + 3 L-4-Hydroxyphenylglycine + L-Arginine + L-Serine + H2O <=> 5 AMP + 5 Diphosphate + Nocardicin G + L-4-Hydroxyphenylglycyl-L-arginine (R10880). Catalysed by MbtH protein: DM992_13025.
- Nocardicin G <=> Isonocardicin C. S-Adenosyl-L-methionine + Nocardicin G <=> 5'-Methylthioadenosine + Isonocardicin C (R10881, EC 2.5.1.38). Catalysed by isonocardicin synthase: DM992_25505.
- Nocardicin E <=> Isonocardicin A. S-Adenosyl-L-methionine + Nocardicin E <=> 5'-Methylthioadenosine + Isonocardicin A (R03072, EC 2.5.1.38). Catalysed by isonocardicin synthase: DM992_25505.
- Phosphoenolpyruvate <=> 3-Phosphonopyruvate (R00661, EC 5.4.2.9). Catalysed by phosphoenolpyruvate phosphomutase: aepX (DM992_19615).
- 3-Phosphonopyruvate <=> Phosphonoacetaldehyde. 3-Phosphonopyruvate <=> Phosphonoacetaldehyde + CO2 (R04053, EC 4.1.1.82). Catalysed by phosphonopyruvate decarboxylase: aepY (DM992_19620).
- Prephenate <=> L-Arogenate. Oxaloacetate + L-Arogenate <=> L-Aspartate + Prephenate (R01731, EC 2.6.1.57). Catalysed by aromatic-amino-acid transaminase: DM992_09040, DM992_09405, DM992_18505.
- L-Arogenate <=> L-Phenylalanine. L-Arogenate <=> L-Phenylalanine + H2O + CO2 (R00691, EC 4.2.1.51, 4.2.1.91). Catalysed by cyclohexadienyl dehydratase: DM992_03360; chorismate mutase / prephenate dehydratase: DM992_16395, DM992_22120, DM992_25015.
- 3-Dehydroshikimate <=> 3,4-Dihydroxybenzoate. 3-Dehydroshikimate <=> 3,4-Dihydroxybenzoate + H2O (R01627, EC 4.2.1.118). Catalysed by 3-dehydroshikimate dehydratase: DM992_24200.
- L-Glutamate + L-Cysteine => gamma-L-Glutamyl-L-cysteine. ATP + L-Glutamate + L-Cysteine <=> ADP + Orthophosphate + gamma-L-Glutamyl-L-cysteine (R00894, EC 6.3.2.2). Catalysed by glutamate---cysteine ligase: DM992_04035, gshA (DM992_05550).
- L-Histidine => Hercynine. L-Histidine + 3 S-Adenosyl-L-methionine + H+ <=> Hercynine + 3 S-Adenosyl-L-homocysteine (R01169, EC 2.1.1.44). Catalysed by L-histidine Nalpha-methyltransferase: egtD (DM992_03830).
- trans,trans-Farnesyl diphosphate <=> di-trans,poly-cis-Undecaprenyl diphosphate. trans,trans-Farnesyl diphosphate + 8 Isopentenyl diphosphate <=> di-trans,poly-cis-Undecaprenyl diphosphate + 8 Diphosphate (R06447, EC 2.5.1.31). Catalysed by undecaprenyl diphosphate synthase: uppS (DM992_10290).
- trans,trans-Farnesyl diphosphate <=> all-trans-Octaprenyl diphosphate. trans,trans-Farnesyl diphosphate + 5 Isopentenyl diphosphate <=> all-trans-Octaprenyl diphosphate + 5 Diphosphate (R09248, EC 2.5.1.90). Catalysed by octaprenyl-diphosphate synthase: DM992_01120.
- S-Farnesyl protein <=> Protein C-terminal S-farnesyl-L-cysteine. S-Farnesyl protein + H2O <=> Protein C-terminal S-farnesyl-L-cysteine + Peptide (R09845, EC 3.4.24.84). Catalysed by STE24 endopeptidase: DM992_16225.
- Acyl-carrier protein + Malonyl-CoA <=> Malonyl-[acyl-carrier protein]. Malonyl-CoA + Acyl-carrier protein <=> CoA + Malonyl-[acyl-carrier protein] (R01626, EC 2.3.1.39). Catalysed by [acyl-carrier-protein] S-malonyltransferase: DM992_15220, fabD (DM992_15985).
- Acetyl-CoA <=> Malonyl-CoA. ATP + Acetyl-CoA + HCO3- <=> ADP + Orthophosphate + Malonyl-CoA (R00742, EC 6.4.1.2). Catalysed by acetyl-CoA carboxylase, biotin carboxylase subunit: accC (DM992_00980), DM992_41375; acetyl-CoA carboxylase carboxyl transferase subunit alpha: DM992_09875; acetyl-CoA carboxylase carboxyl transferase subunit beta: DM992_30690; acetyl-CoA carboxylase biotin carboxyl carrier protein: DM992_00975, DM992_41380.
- Acetaldehyde <=> Acetate. Acetaldehyde + NAD+ + H2O <=> Acetate + NADH + H+ (R00710, EC 1.2.1.3). Catalysed by aldehyde dehydrogenase (NAD+): DM992_08030, DM992_11930, DM992_33150, DM992_34100, DM992_34820.
- Acetate <=> Acetyl-CoA. ATP + Acetate + CoA <=> AMP + Diphosphate + Acetyl-CoA (R00235, EC 6.2.1.1). Catalysed by acetyl-CoA synthetase: acs (DM992_09150), DM992_14910, DM992_22475, acs (DM992_23395), DM992_35330, DM992_39785.
- Propanoyl-CoA + Acetyl-CoA <=> 2-Methylacetoacetyl-CoA. Propanoyl-CoA + Acetyl-CoA <=> CoA + 2-Methylacetoacetyl-CoA (R00927, EC 2.3.1.16). Catalysed by acetyl-CoA acyltransferase: DM992_06355.
- cis-beta-D-Glucosyl-2-hydroxycinnamate <=> cis-2-Hydroxycinnamate. cis-beta-D-Glucosyl-2-hydroxycinnamate + H2O <=> cis-2-Hydroxycinnamate + D-Glucose (R04998, EC 3.2.1.21). Catalysed by beta-glucosidase: DM992_08050, DM992_19300.
- Acetaldehyde <=> Acetate. Acetaldehyde + NADP+ + H2O <=> Acetate + NADPH + H+ (R00711, EC 1.2.1.-). Catalysed by aldehyde dehydrogenase: DM992_03230.
- Malonyl-CoA <=> Dodecanoyl-[acyl-carrier protein]. Malonyl-CoA + Acetyl-CoA <=> Dodecanoyl-[acyl-carrier protein] (R11671). Catalysed by 3-oxoacyl-[acyl-carrier protein] reductase: DM992_06155, DM992_07705, DM992_08025, DM992_08195, DM992_08590, DM992_14405, fabG (DM992_15980), DM992_21495, DM992_27005, DM992_28735, DM992_32565; enoyl-[acyl-carrier protein] reductase I: DM992_21850; [acyl-carrier-protein] S-malonyltransferase: DM992_15220, fabD.
- Pyruvate <=> Phosphoenolpyruvate. ATP + Pyruvate + H2O <=> AMP + Phosphoenolpyruvate + Orthophosphate (R00199, EC 2.7.9.2). Catalysed by pyruvate, water dikinase: DM992_10360, DM992_20595.
- Pyruvate <=> Phosphoenolpyruvate. ATP + Pyruvate <=> ADP + Phosphoenolpyruvate (R00200, EC 2.7.1.40). Catalysed by pyruvate kinase: pyk (DM992_06835), pyk (DM992_36845).
- Pyruvate <=> Acetyl-CoA. Pyruvate + CoA + NAD+ <=> Acetyl-CoA + CO2 + NADH + H+ (R00209, EC 1.2.1.104). Catalysed by pyruvate dehydrogenase E1 component subunit alpha: pdhA (DM992_39790); pyruvate dehydrogenase E1 component subunit beta: DM992_39795; pyruvate dehydrogenase E1 component: aceE (DM992_09545), aceE (DM992_15015), DM992_27470; dihydrolipoyl dehydrogenase: lpdA; pyruvate dehydrogenase E2 component (dihydrolipoyllysine-residue acetyltransferase): aceF (DM992_09550), DM992_11440, DM992_39800.
- Oxaloacetate <=> Phosphoenolpyruvate. GTP + Oxaloacetate <=> GDP + Phosphoenolpyruvate + CO2 (R00431, EC 4.1.1.32). Catalysed by phosphoenolpyruvate carboxykinase (GTP): DM992_32795.
- Oxaloacetate <=> Phosphoenolpyruvate. ITP + Oxaloacetate <=> IDP + Phosphoenolpyruvate + CO2 (R00726, EC 4.1.1.32). Catalysed by phosphoenolpyruvate carboxykinase (GTP): DM992_32795.
- 4-Coumarate <=> 4-Hydroxystyrene. 4-Coumarate <=> 4-Hydroxystyrene + CO2 (R02952, EC 4.1.1.102). Catalysed by flavin prenyltransferase: DM992_01525.
- Feruloyl-CoA <=> 4-Hydroxy-3-methoxyphenyl-beta-hydroxypropanoyl-CoA. Feruloyl-CoA + H2O <=> 4-Hydroxy-3-methoxyphenyl-beta-hydroxypropanoyl-CoA (R05772, EC 4.1.2.61). Catalysed by feruloyl-CoA hydratase/lyase: DM992_25725.
- 4-Hydroxy-3-methoxyphenyl-beta-hydroxypropanoyl-CoA <=> 4-Hydroxy-3-methoxy-benzaldehyde. 4-Hydroxy-3-methoxyphenyl-beta-hydroxypropanoyl-CoA <=> 4-Hydroxy-3-methoxy-benzaldehyde + Acetyl-CoA (R05773, EC 4.1.2.61). Catalysed by feruloyl-CoA hydratase/lyase: DM992_25725.
- Sinapyl alcohol <=> Syringyl lignin (R03919, EC 1.11.1.21). Catalysed by catalase-peroxidase: katG (DM992_00365).
- L-Tyrosine <=> 3,4-Dihydroxy-L-phenylalanine. L-Tyrosine + Oxygen <=> 3,4-Dihydroxy-L-phenylalanine + H2O (R00731, EC 1.14.18.1). Catalysed by tyrosinase: DM992_38035.
- L-Tyrosine <=> 3-(4-Hydroxyphenyl)pyruvate. L-Tyrosine + 2-Oxoglutarate <=> 3-(4-Hydroxyphenyl)pyruvate + L-Glutamate (R00734, EC 2.6.1.57, 2.6.1.9). Catalysed by histidinol-phosphate aminotransferase: DM992_01990, DM992_05855, DM992_34520; aromatic-amino-acid transaminase: DM992_09040, DM992_09405, DM992_18505.
- Tyramine <=> Dopamine. Tyramine + Oxygen + NADH + H+ <=> Dopamine + NAD+ + H2O (R02383, EC 1.14.18.1). Catalysed by tyrosinase: DM992_38035.
- Coniferyl alcohol <=> Guaiacyl lignin (R02596, EC 1.11.1.21). Catalysed by catalase-peroxidase: katG.
- 4-Coumaryl alcohol <=> p-Hydroxyphenyl lignin (R04007, EC 1.11.1.21). Catalysed by catalase-peroxidase: katG.
- Dimethylallyl diphosphate <=> tRNA containing 6-isopentenyladenosine. Dimethylallyl diphosphate + tRNA adenine <=> Diphosphate + tRNA containing 6-isopentenyladenosine (R01122, EC 2.5.1.75). Catalysed by tRNA dimethylallyltransferase: DM992_00175.
- Dimethylallyl diphosphate <=> 1-Hydroxy-2-methyl-2-butenyl 4-diphosphate. Dimethylallyl diphosphate + 2 Oxidized ferredoxin + H2O <=> 1-Hydroxy-2-methyl-2-butenyl 4-diphosphate + 2 Reduced ferredoxin + 2 H+ (R08210, EC 1.17.7.4). Catalysed by 4-hydroxy-3-methylbut-2-en-1-yl diphosphate reductase: DM992_07605, DM992_25350.
- Menaquinone <=> Menaquinol. Menaquinone + H+ + NADH <=> Menaquinol + NAD+ (R02964, EC 1.6.5.2). Catalysed by NAD(P)H dehydrogenase (quinone): DM992_29535; NAD(P)H dehydrogenase (quinone): DM992_02600, DM992_14215, DM992_33910, DM992_34940; NAD(P)H dehydrogenase (quinone): DM992_27085.
- Isochorismate <=> (2S,3S)-2,3-Dihydro-2,3-dihydroxybenzoate. Isochorismate + H2O <=> (2S,3S)-2,3-Dihydro-2,3-dihydroxybenzoate + Pyruvate (R03037, EC 3.3.2.1). Catalysed by bifunctional isochorismate lyase / aryl carrier protein: DM992_11890.
- (2S,3S)-2,3-Dihydro-2,3-dihydroxybenzoate <=> 2,3-Dihydroxybenzoate. (2S,3S)-2,3-Dihydro-2,3-dihydroxybenzoate + NAD+ <=> 2,3-Dihydroxybenzoate + NADH + H+ (R01505, EC 1.3.1.28). Catalysed by 2,3-dihydro-2,3-dihydroxybenzoate dehydrogenase: DM992_11905.
- 2,3-Dihydroxybenzoate <=> Enterochelin. 6 ATP + 3 2,3-Dihydroxybenzoate + 3 L-Serine <=> Enterochelin + 6 AMP + 6 Diphosphate (R07644, EC 6.3.2.14). Catalysed by bifunctional isochorismate lyase / aryl carrier protein: DM992_11890; 2,3-dihydroxybenzoate---[aryl-carrier protein] ligase: DM992_11885.
- Phylloquinol <=> Phylloquinone. Phylloquinone + NADH + H+ <=> Phylloquinol + NAD+ (R03816, EC 1.6.5.2). Catalysed by NAD(P)H dehydrogenase (quinone): DM992_29535; NAD(P)H dehydrogenase (quinone): DM992_02600, DM992_14215, DM992_33910, DM992_34940; NAD(P)H dehydrogenase (quinone): DM992_27085.
- Diacetyl <=> (S)-Acetoin. Diacetyl + NADH + H+ <=> (S)-Acetoin + NAD+ (R09078, EC 1.1.1.304). Catalysed by meso-butanediol dehydrogenase / (S,S)-butanediol dehydrogenase / diacetyl reductase: DM992_11425.
- L-Valine <=> 3-Methyl-2-oxobutanoic acid. L-Valine + Pyruvate <=> 3-Methyl-2-oxobutanoic acid + L-Alanine (R01215, EC 2.6.1.66). Catalysed by alanine-synthesizing transaminase: DM992_11350.
- 2-Oxoglutarate <=> Succinyl-CoA. 2-Oxoglutarate + CoA + NAD+ <=> Succinyl-CoA + CO2 + NADH + H+ (R08549, EC 1.2.1.105). Catalysed by 2-oxoglutarate dehydrogenase E1 component: sucA (DM992_13660); dihydrolipoyl dehydrogenase: lpdA; 2-oxoglutarate dehydrogenase E2 component (dihydrolipoamide succinyltransferase): DM992_13655.
- L-Glutamate <=> 2-Oxoglutarate. 2 L-Glutamate + NADP+ <=> L-Glutamine + 2-Oxoglutarate + NADPH + H+ (R00114, EC 1.4.1.13). Catalysed by glutamate synthase (NADPH) large chain: DM992_02110; glutamate synthase (NADPH) small chain: gltD (DM992_02105).
- L-Glutamate <=> L-Glutamyl 5-phosphate. ATP + L-Glutamate <=> ADP + L-Glutamyl 5-phosphate (R00239, EC 2.7.2.11). Catalysed by glutamate 5-kinase: DM992_01100.
- L-Glutamate <=> N-Acetyl-L-glutamate. Acetyl-CoA + L-Glutamate <=> CoA + N-Acetyl-L-glutamate (R00259, EC 2.3.1.1). Catalysed by amino-acid N-acetyltransferase: DM992_11055, DM992_14000, DM992_27235; glutamate N-acetyltransferase / amino-acid N-acetyltransferase: argJ (DM992_01175); amino-acid N-acetyltransferase: DM992_09450.
- N-Acetyl-L-glutamate <=> N-Acetyl-L-glutamate 5-phosphate. ATP + N-Acetyl-L-glutamate <=> ADP + N-Acetyl-L-glutamate 5-phosphate (R02649, EC 2.7.2.8). Catalysed by acetylglutamate kinase: argB (DM992_04325), DM992_28295.
- L-Glutamate + L-Aspartate 4-semialdehyde <=> 2-Oxoglutarate + L-2,4-Diaminobutanoate (R06977, EC 2.6.1.76). Catalysed by diaminobutyrate-2-oxoglutarate transaminase: DM992_33335.
- Uroporphyrinogen I <=> Coproporphyrinogen I. Uroporphyrinogen I <=> Coproporphyrinogen I + 4 CO2 (R04972, EC 4.1.1.37). Catalysed by uroporphyrinogen decarboxylase: DM992_03355.
- Heme <=> Heme O. Heme + H2O + trans,trans-Farnesyl diphosphate <=> Heme O + Diphosphate (R07411, EC 2.5.1.141). Catalysed by heme o synthase: DM992_05685.
- Heme O <=> Heme A. Heme O + H2O + 2 Acceptor <=> Heme A + 2 Reduced acceptor (R07412, EC 1.17.99.9). Catalysed by heme a synthase: DM992_05680.
- Heme <=> Biliverdin-IX-delta. Heme + 3 Reduced acceptor + 3 Oxygen <=> Biliverdin-IX-delta + CO + Fe2+ + 3 Acceptor + 3 H2O (R11816, EC 1.14.99.58). Catalysed by heme oxygenase (biliverdin-IX-beta and delta-forming): DM992_02875.
- 3-Phospho-D-glycerate <=> 3-Phospho-D-glyceroyl phosphate. ATP + 3-Phospho-D-glycerate <=> ADP + 3-Phospho-D-glyceroyl phosphate (R01512, EC 2.7.2.3). Catalysed by phosphoglycerate kinase: pgk (DM992_06830).
- 3-Phospho-D-glycerate <=> 3-Phosphonooxypyruvate. 3-Phospho-D-glycerate + NAD+ <=> 3-Phosphonooxypyruvate + NADH + H+ (R01513, EC 1.1.1.95). Catalysed by D-3-phosphoglycerate dehydrogenase / 2-oxoglutarate reductase: DM992_04135.
- L-Serine <=> Pyruvate. L-Serine <=> Pyruvate + Ammonia (R00220, EC 4.3.1.17, 4.3.1.19). Catalysed by L-serine dehydratase: DM992_03200, DM992_23495; threonine dehydratase: ilvA (DM992_06265), DM992_10775, DM992_33220, ilvA (DM992_39090); L-serine/L-threonine ammonia-lyase: DM992_15310.
- L-Serine <=> O-Phospho-L-serine. O-Phospho-L-serine + H2O <=> L-Serine + Orthophosphate (R00582, EC 3.1.3.3). Catalysed by phosphoserine phosphatase: serB (DM992_11740).
- O-Phospho-L-serine <=> 3-Phosphonooxypyruvate. O-Phospho-L-serine + 2-Oxoglutarate <=> 3-Phosphonooxypyruvate + L-Glutamate (R04173, EC 2.6.1.52). Catalysed by phosphoserine aminotransferase: DM992_16400.
- L-Cystathionine <=> L-Cysteine. L-Cystathionine + H2O <=> L-Cysteine + Ammonia + 2-Oxobutanoate (R01001, EC 4.4.1.1). Catalysed by cystathionine gamma-lyase: DM992_18125.
- L-Cystathionine <=> L-Homocysteine. L-Cystathionine + H2O <=> L-Homocysteine + Ammonia + Pyruvate (R01286, EC 4.4.1.13). Catalysed by cysteine-S-conjugate beta-lyase: DM992_11735, metC (DM992_21935).
- L-Homocysteine <=> L-Methionine. 5-Methyltetrahydrofolate + L-Homocysteine <=> Tetrahydrofolate + L-Methionine (R00946, EC 2.1.1.13). Catalysed by 5-methyltetrahydrofolate--homocysteine methyltransferase: DM992_05245, DM992_05250.
- 2-(2'-Methylthio)ethylmalic acid <=> 3-(2'-Methylthio)ethylmalic acid (R08620, EC 4.2.1.170). Catalysed by 3-isopropylmalate/(R)-2-methylmalate dehydratase large subunit: leuC.
- 2-Oxo-5-methylthiopentanoic acid <=> Homomethionine. 2-Oxo-5-methylthiopentanoic acid + L-Amino acid <=> Homomethionine + 2-Oxo acid (R08622, EC 2.6.1.-). Catalysed by branched-chain amino acid aminotransferase: DM992_06815.
- L-Homocysteine <=> L-Methionine. 5-Methyltetrahydropteroyltri-L-glutamate + L-Homocysteine <=> Tetrahydropteroyltri-L-glutamate + L-Methionine (R04405, EC 2.1.1.14). Catalysed by 5-methyltetrahydropteroyltriglutamate--homocysteine methyltransferase: DM992_24060.
- D-Glycerate <=> 2-Phospho-D-glycerate. D-Glycerate + ATP <=> 2-Phospho-D-glycerate + ADP (R08572, EC 2.7.1.165). Catalysed by glycerate 2-kinase: DM992_10890.
- 2-Phospho-D-glycerate <=> Phosphoenolpyruvate. 2-Phospho-D-glycerate <=> Phosphoenolpyruvate + H2O (R00658, EC 4.2.1.11). Catalysed by enolase 1/2/3: DM992_09705.
- 2-Phospho-D-glycerate <=> 3-Phospho-D-glycerate (R01518, EC 5.4.2.11). Catalysed by 2,3-bisphosphoglycerate-dependent phosphoglycerate mutase: DM992_05585; 2,3-bisphosphoglycerate-dependent phosphoglycerate mutase: DM992_00575.
- Ammonia <=> Carbamoyl phosphate. ATP + Ammonia + HCO3- <=> ADP + Carbamoyl phosphate + H2O (R00150, EC 2.7.2.2). Catalysed by carbamate kinase: DM992_12265.
- Ammonia <=> L-Glutamine. L-Glutamine + H2O <=> L-Glutamate + Ammonia (R00256, EC 3.5.1.2, 6.3.5.5). Catalysed by glutaminase: DM992_22365; carbamoyl-phosphate synthase large subunit: carB; carbamoyl-phosphate synthase small subunit: DM992_15140.
- L-Proline <=> (S)-1-Pyrroline-5-carboxylate. L-Proline + NAD+ <=> (S)-1-Pyrroline-5-carboxylate + NADH + H+ (R01248, EC 1.5.1.2). Catalysed by pyrroline-5-carboxylate reductase: DM992_00355.
- L-Proline <=> (S)-1-Pyrroline-5-carboxylate. L-Proline + NADP+ <=> (S)-1-Pyrroline-5-carboxylate + NADPH + H+ (R01251, EC 1.5.1.2). Catalysed by pyrroline-5-carboxylate reductase: DM992_00355.
- L-Proline <=> (S)-1-Pyrroline-5-carboxylate. L-Proline + Quinone <=> (S)-1-Pyrroline-5-carboxylate + Hydroquinone (R01253, EC 1.5.5.2). Catalysed by proline dehydrogenase: DM992_02775; RHH-type transcriptional regulator, proline utilization regulon repressor / proline dehydrogenase / delta 1-pyrroline-5-carboxylate dehydrogenase: putA (DM992_03340).
- ATP + Glycerol <=> ADP + sn-Glycerol 3-phosphate (R00847, EC 2.7.1.30). Catalysed by glycerol kinase: glpK (DM992_06580).
- ATP + Glycerone <=> ADP + Glycerone phosphate (R01011, EC 2.7.1.29). Catalysed by triose/dihydroxyacetone kinase / FAD-AMP lyase (cyclizing): DM992_35060.
- Links 1-Acylglycerol and Glycerol. 1-Acylglycerol + H2O <=> Glycerol + Fatty acid (R01351, EC 3.1.1.23). Catalysed by acylglycerol lipase: DM992_16320.
- Links D-Glyceraldehyde and D-Glycerate. D-Glyceraldehyde + NAD+ + H2O <=> D-Glycerate + NADH + H+ (R01752, EC 1.2.1.3). Catalysed by aldehyde dehydrogenase (NAD+): DM992_08030, DM992_11930, DM992_33150, DM992_34100, DM992_34820.
- Links Triacylglycerol and 1,2-Diacyl-sn-glycerol. Triacylglycerol + H2O <=> 1,2-Diacyl-sn-glycerol + Fatty acid (R02250, EC 3.1.1.3). Catalysed by triacylglycerol lipase: DM992_30425.
- CDP-diacylglycerol <=> Phosphatidylserine. CDP-diacylglycerol + L-Serine <=> CMP + Phosphatidylserine (R01800, EC 2.7.8.8). Catalysed by CDP-diacylglycerol---serine O-phosphatidyltransferase: pssA (DM992_08745).
- Phosphatidylserine <=> Phosphatidylethanolamine. Phosphatidylserine <=> Phosphatidylethanolamine + CO2 (R02055, EC 4.1.1.65). Catalysed by phosphatidylserine decarboxylase: DM992_08740, DM992_37795.
- Phosphatidate <=> CDP-diacylglycerol. CTP + Phosphatidate <=> Diphosphate + CDP-diacylglycerol (R01799, EC 2.7.7.41). Catalysed by phosphatidate cytidylyltransferase: DM992_10295, DM992_14650.
- Phosphatidate <=> 1-Acyl-sn-glycerol 3-phosphate. Phosphatidate + CoA <=> 1-Acyl-sn-glycerol 3-phosphate + Acyl-CoA (R02241, EC 2.3.1.51). Catalysed by 1-acyl-sn-glycerol-3-phosphate acyltransferase: DM992_06460, DM992_17265.
- Phosphatidylcholine <=> 1,2-Diacyl-sn-glycerol. Phosphatidylcholine + H2O <=> 1,2-Diacyl-sn-glycerol + Choline phosphate (R01312, EC 3.1.4.3). Catalysed by phospholipase C: DM992_04055, DM992_15730, DM992_18525, DM992_23720, DM992_25235, DM992_32605.
- 1,2-Diacyl-sn-glycerol <=> Phosphatidate. ATP + 1,2-Diacyl-sn-glycerol <=> ADP + Phosphatidate (R02240, EC 2.7.1.107). Catalysed by diacylglycerol kinase (ATP): DM992_08690.
- Phosphatidylethanolamine <=> 1,2-Diacyl-sn-glycerol. Phosphatidylethanolamine + H2O <=> 1,2-Diacyl-sn-glycerol + Ethanolamine phosphate (R02052, EC 3.1.4.3). Catalysed by phospholipase C: DM992_04055, DM992_15730, DM992_18525, DM992_23720, DM992_25235, DM992_32605.
- Phosphatidylethanolamine <=> Phosphatidyl-N-methylethanolamine. S-Adenosyl-L-methionine + Phosphatidylethanolamine <=> S-Adenosyl-L-homocysteine + Phosphatidyl-N-methylethanolamine (R02056, EC 2.1.1.17). Catalysed by phosphatidylethanolamine/phosphatidyl-N-methylethanolamine N-methyltransferase: DM992_27485.

The pathway described above: Biosynthesis of secondary metabolites - Burkholderia sp. JP2-270
KEGG pathway burk01110
